KBase model GCF_000007125.1: Phenylalanine metabolism
Organism: Brucella melitensis bv. 1 str. 16M
3 reactions and 6 genes.
The model file names no subsystems; reactions are grouped by the subsystem or pathway that their identifiers have in BiGG, VMH, KEGG or MetaCyc, so a group may be only a fragment of its pathway.

1. 2-phenylacetamide amidohydrolase (rxn01843_c0), EC 3.5.1.4
   H2O + H+ + 2-Phenylacetamide ⇌ NH3 + PACT  (cytosol)
   Genes: BME_RS00880

2. (S)-3-hydroxyacyl-CoA:NAD+ oxidoreductase (rxn04750_c0), EC 1.1.1.157, 1.1.1.35
   NAD + 4 H+ + (3S)-3-Hydroxyadipyl-CoA ⇌ NADH + 3-Oxoadipyl-CoA  (cytosol)
   Genes: BME_RS12615 and BME_RS14190 and BME_RS15155 and BME_RS11245

3. L-Phenylalanine:2-oxoglutarate aminotransferase (rxn00493_c0), EC 2.6.1.1, 2.6.1.5, 2.6.1.57
   2-Oxoglutarate + L-Phenylalanine ⇌ L-Glutamate + Phenylpyruvate  (cytosol)
   Genes: hisC

Genes: BME_RS00880, BME_RS12615, BME_RS14190, BME_RS15155, BME_RS11245, hisC